Pathway: Biosynthesis of secondary metabolites - Mycobacterium canettii CIPT 140070010 (part 1 of 3)
KEGG pathway mcx01110
Organism: Mycobacterium canettii CIPT 140070010 (Prokaryotes > Bacteria > Actinomycetota > Mycobacterium)
The steps and any description are KEGG's general ones. This genome's genes are matched to them by orthology.
Class: Pathway map

## Valine/isoleucine biosynthesis, pyruvate => valine / 2-oxobutanoate => isoleucine (module M00019, complete in this genome)
1. Pyruvate <=> (S)-2-Acetolactate. (S)-2-Acetolactate + CO2 <=> 2 Pyruvate (R00226, EC 2.2.1.6). Catalysed by acetolactate synthase I/II/III large subunit: ilvB (BN42_41011), BN42_50148, ilvX (BN42_80003); acetolactate synthase I/III small subunit: ilvH (BN42_41010).
2. (S)-2-Acetolactate <=> 3-Hydroxy-3-methyl-2-oxobutanoic acid (R05071, EC 1.1.1.86). Catalysed by ketol-acid reductoisomerase: ilvC (BN42_41009).
3. 3-Hydroxy-3-methyl-2-oxobutanoic acid <=> (R)-2,3-Dihydroxy-3-methylbutanoate. (R)-2,3-Dihydroxy-3-methylbutanoate + NADP+ <=> 3-Hydroxy-3-methyl-2-oxobutanoic acid + NADPH + H+ (R04440, EC 1.1.1.86). Catalysed by ketol-acid reductoisomerase: ilvC.
- Alternative to steps 2-3: (S)-2-Acetolactate => (R)-2,3-Dihydroxy-3-methylbutanoate. (R)-2,3-Dihydroxy-3-methylbutanoate + NADP+ <=> (S)-2-Acetolactate + NADPH + H+ (R04439, EC 1.1.1.86). Catalysed by ketol-acid reductoisomerase: ilvC.
4. (R)-2,3-Dihydroxy-3-methylbutanoate <=> 3-Methyl-2-oxobutanoic acid. (R)-2,3-Dihydroxy-3-methylbutanoate <=> 3-Methyl-2-oxobutanoic acid + H2O (R04441, EC 4.2.1.9). Catalysed by dihydroxy-acid dehydratase: ilvD (BN42_10233).
5. 3-Methyl-2-oxobutanoic acid <=> L-Valine. L-Valine + 2-Oxoglutarate <=> 3-Methyl-2-oxobutanoic acid + L-Glutamate (R01214, EC 2.6.1.42). Catalysed by branched-chain amino acid aminotransferase: ilvE (BN42_40127).
6. New starting compound: 2-Oxobutanoate <=> (S)-2-Aceto-2-hydroxybutanoate. Pyruvate + 2-Oxobutanoate <=> (S)-2-Aceto-2-hydroxybutanoate + CO2 (R08648, EC 2.2.1.6). Catalysed by acetolactate synthase I/II/III large subunit: ilvB, BN42_50148, ilvX; acetolactate synthase I/III small subunit: ilvH.
7. (S)-2-Aceto-2-hydroxybutanoate <=> (R)-3-Hydroxy-3-methyl-2-oxopentanoate (R05069, EC 1.1.1.86). Catalysed by ketol-acid reductoisomerase: ilvC.
8. (R)-3-Hydroxy-3-methyl-2-oxopentanoate <=> (R)-2,3-Dihydroxy-3-methylpentanoate. (R)-2,3-Dihydroxy-3-methylpentanoate + NADP+ <=> (R)-3-Hydroxy-3-methyl-2-oxopentanoate + NADPH + H+ (R05068, EC 1.1.1.86). Catalysed by ketol-acid reductoisomerase: ilvC.
9. (R)-2,3-Dihydroxy-3-methylpentanoate <=> (S)-3-Methyl-2-oxopentanoic acid. (R)-2,3-Dihydroxy-3-methylpentanoate <=> (S)-3-Methyl-2-oxopentanoic acid + H2O (R05070, EC 4.2.1.9). Catalysed by dihydroxy-acid dehydratase: ilvD.
10. (S)-3-Methyl-2-oxopentanoic acid <=> L-Isoleucine. L-Isoleucine + 2-Oxoglutarate <=> (S)-3-Methyl-2-oxopentanoic acid + L-Glutamate (R02199, EC 2.6.1.42). Catalysed by branched-chain amino acid aminotransferase: ilvE.

## Histidine biosynthesis, PRPP => histidine (module M00026, complete in this genome)
1. 5-Phospho-alpha-D-ribose 1-diphosphate <=> 1-(5-Phospho-D-ribosyl)-ATP. 1-(5-Phospho-D-ribosyl)-ATP + Diphosphate <=> ATP + 5-Phospho-alpha-D-ribose 1-diphosphate (R01071, EC 2.4.2.17). Catalysed by ATP phosphoribosyltransferase: hisG (BN42_40032).
2. 1-(5-Phospho-D-ribosyl)-ATP <=> Phosphoribosyl-AMP. 1-(5-Phospho-D-ribosyl)-ATP + H2O <=> Phosphoribosyl-AMP + Diphosphate (R04035, EC 3.6.1.31). Catalysed by phosphoribosyl-ATP pyrophosphohydrolase: hisE (BN42_40033).
3. Phosphoribosyl-AMP <=> 5-(5-Phospho-D-ribosylaminoformimino)-1-(5-phosphoribosyl)-imidazole-4-carboxamide. Phosphoribosyl-AMP + H2O <=> 5-(5-Phospho-D-ribosylaminoformimino)-1-(5-phosphoribosyl)-imidazole-4-carboxamide (R04037, EC 3.5.4.19). Catalysed by phosphoribosyl-AMP cyclohydrolase: hisI (BN42_21528).
4. 5-(5-Phospho-D-ribosylaminoformimino)-1-(5-phosphoribosyl)-imidazole-4-carboxamide <=> N-(5'-Phospho-D-1'-ribulosylformimino)-5-amino-1-(5''-phospho-D-ribosyl)-4-imidazolecarboxamide (R04640, EC 5.3.1.16). Catalysed by phosphoribosyl isomerase A: hisA (BN42_21525).
5. N-(5'-Phospho-D-1'-ribulosylformimino)-5-amino-1-(5''-phospho-D-ribosyl)-4-imidazolecarboxamide <=> D-erythro-1-(Imidazol-4-yl)glycerol 3-phosphate. N-(5'-Phospho-D-1'-ribulosylformimino)-5-amino-1-(5''-phospho-D-ribosyl)-4-imidazolecarboxamide + L-Glutamine <=> D-erythro-1-(Imidazol-4-yl)glycerol 3-phosphate + 1-(5'-Phosphoribosyl)-5-amino-4-imidazolecarboxamide + L-Glutamate (R04558, EC 4.3.2.10). Catalysed by imidazole glycerol-phosphate synthase subunit HisF: hisF (BN42_21527); imidazole glycerol-phosphate synthase subunit HisH: hisH (BN42_21524).
6. D-erythro-1-(Imidazol-4-yl)glycerol 3-phosphate <=> 3-(Imidazol-4-yl)-2-oxopropyl phosphate. D-erythro-1-(Imidazol-4-yl)glycerol 3-phosphate <=> 3-(Imidazol-4-yl)-2-oxopropyl phosphate + H2O (R03457, EC 4.2.1.19). Catalysed by imidazoleglycerol-phosphate dehydratase: hisB (BN42_21523).
7. 3-(Imidazol-4-yl)-2-oxopropyl phosphate <=> L-Histidinol phosphate. L-Histidinol phosphate + 2-Oxoglutarate <=> 3-(Imidazol-4-yl)-2-oxopropyl phosphate + L-Glutamate (R03243, EC 2.6.1.9). Catalysed by histidinol-phosphate aminotransferase: hisC (BN42_21522), cobC (BN42_40153), pat (BN42_90294).
8. L-Histidinol phosphate <=> L-Histidinol. L-Histidinol phosphate + H2O <=> L-Histidinol + Orthophosphate (R03013, EC 3.1.3.15). Catalysed by histidinol-phosphatase: BN42_41180.
9. L-Histidinol <=> L-Histidinal. L-Histidinol + NAD+ <=> L-Histidinal + NADH + H+ (R03012, EC 1.1.1.23). Catalysed by histidinol dehydrogenase: hisD (BN42_21521).
10. L-Histidinal <=> L-Histidine. L-Histidinal + H2O + NAD+ <=> L-Histidine + NADH + H+ (R01163, EC 1.1.1.23). Catalysed by histidinol dehydrogenase: hisD.

## C5 isoprenoid biosynthesis, non-mevalonate pathway (module M00096, complete in this genome)
1. D-Glyceraldehyde 3-phosphate + Pyruvate <=> 1-Deoxy-D-xylulose 5-phosphate. Pyruvate + D-Glyceraldehyde 3-phosphate <=> 1-Deoxy-D-xylulose 5-phosphate + CO2 (R05636, EC 2.2.1.7). Catalysed by 1-deoxy-D-xylulose-5-phosphate synthase: dxs (BN42_40656), dxs (BN42_50040).
2. 1-Deoxy-D-xylulose 5-phosphate <=> 2-C-Methyl-D-erythritol 4-phosphate. 2-C-Methyl-D-erythritol 4-phosphate + NADP+ <=> 1-Deoxy-D-xylulose 5-phosphate + NADPH + H+ (R05688, EC 1.1.1.267). Catalysed by 1-deoxy-D-xylulose-5-phosphate reductoisomerase: dxr (BN42_40865).
3. 2-C-Methyl-D-erythritol 4-phosphate <=> 4-(Cytidine 5'-diphospho)-2-C-methyl-D-erythritol. 2-C-Methyl-D-erythritol 4-phosphate + CTP <=> 4-(Cytidine 5'-diphospho)-2-C-methyl-D-erythritol + Diphosphate (R05633, EC 2.7.7.60). Catalysed by 2-C-methyl-D-erythritol 4-phosphate cytidylyltransferase: ispD (BN42_90081).
4. 4-(Cytidine 5'-diphospho)-2-C-methyl-D-erythritol <=> 2-Phospho-4-(cytidine 5'-diphospho)-2-C-methyl-D-erythritol. 4-(Cytidine 5'-diphospho)-2-C-methyl-D-erythritol + ATP <=> 2-Phospho-4-(cytidine 5'-diphospho)-2-C-methyl-D-erythritol + ADP (R05634, EC 2.7.1.148). Catalysed by 4-diphosphocytidyl-2-C-methyl-D-erythritol kinase: ispE (BN42_20834).
5. 2-Phospho-4-(cytidine 5'-diphospho)-2-C-methyl-D-erythritol <=> 2-C-Methyl-D-erythritol 2,4-cyclodiphosphate. 2-Phospho-4-(cytidine 5'-diphospho)-2-C-methyl-D-erythritol <=> 2-C-Methyl-D-erythritol 2,4-cyclodiphosphate + CMP (R05637, EC 4.6.1.12). Catalysed by 2-C-methyl-D-erythritol 2,4-cyclodiphosphate synthase: ispF (BN42_90080).
6. 2-C-Methyl-D-erythritol 2,4-cyclodiphosphate <=> 1-Hydroxy-2-methyl-2-butenyl 4-diphosphate. 2-C-Methyl-D-erythritol 2,4-cyclodiphosphate + 2 Reduced ferredoxin <=> 1-Hydroxy-2-methyl-2-butenyl 4-diphosphate + H2O + 2 Oxidized ferredoxin (R08689, EC 1.17.7.1). Catalysed by (E)-4-hydroxy-3-methylbut-2-enyl-diphosphate synthase: gcpE (BN42_40863). Alternatively: 1-Hydroxy-2-methyl-2-butenyl 4-diphosphate + H2O + Oxidized flavodoxin <=> 2-C-Methyl-D-erythritol 2,4-cyclodiphosphate + Reduced flavodoxin (R10859, EC 1.17.7.3). Catalysed by (E)-4-hydroxy-3-methylbut-2-enyl-diphosphate synthase: gcpE.
7. 1-Hydroxy-2-methyl-2-butenyl 4-diphosphate <=> Isopentenyl diphosphate. 1-Hydroxy-2-methyl-2-butenyl 4-diphosphate + 2 Reduced ferredoxin + 2 H+ <=> Isopentenyl diphosphate + 2 Oxidized ferredoxin + H2O (R05884, EC 1.17.7.4). Catalysed by 4-hydroxy-3-methylbut-2-en-1-yl diphosphate reductase: lytB (BN42_20958), lytB (BN42_50041).
8. Isopentenyl diphosphate <=> Dimethylallyl diphosphate (R01123, EC 5.3.3.2). Catalysed by isopentenyl-diphosphate Delta-isomerase: idi (BN42_21684).

## Siroheme biosynthesis, glutamyl-tRNA => siroheme (module M00846, complete in this genome)
1. L-Glutamyl-tRNA(Glu) <=> (S)-4-Amino-5-oxopentanoate. L-Glutamyl-tRNA(Glu) + NADPH + H+ <=> (S)-4-Amino-5-oxopentanoate + tRNA(Glu) + NADP+ (R04109, EC 1.2.1.70). Catalysed by glutamyl-tRNA reductase: hemA (BN42_20240).
2. (S)-4-Amino-5-oxopentanoate <=> 5-Aminolevulinate. 5-Aminolevulinate <=> (S)-4-Amino-5-oxopentanoate (R02272, EC 5.4.3.8). Catalysed by glutamate-1-semialdehyde 2,1-aminomutase: hemL (BN42_20261).
3. 5-Aminolevulinate <=> Porphobilinogen. 2 5-Aminolevulinate <=> Porphobilinogen + 2 H2O (R00036, EC 4.2.1.24). Catalysed by porphobilinogen synthase: hemB (BN42_20243).
4. Porphobilinogen <=> Hydroxymethylbilane. 4 Porphobilinogen + H2O <=> Hydroxymethylbilane + 4 Ammonia (R00084, EC 2.5.1.61). Catalysed by hydroxymethylbilane synthase: hemC (BN42_20241).
5. Hydroxymethylbilane <=> Uroporphyrinogen III. Hydroxymethylbilane <=> Uroporphyrinogen III + H2O (R03165, EC 4.2.1.75). Catalysed by uroporphyrinogen-III synthase: BN42_10306; uroporphyrinogen III methyltransferase / synthase: hemD (BN42_20242).
6. Uroporphyrinogen III <=> Precorrin 2. 2 S-Adenosyl-L-methionine + Uroporphyrinogen III <=> 2 S-Adenosyl-L-homocysteine + Precorrin 2 (R03194, EC 2.1.1.107). Catalysed by uroporphyrin-III C-methyltransferase / precorrin-2 dehydrogenase / sirohydrochlorin ferrochelatase: cysG (BN42_40834); uroporphyrinogen III methyltransferase / synthase: hemD.
7. Precorrin 2 <=> Sirohydrochlorin. Precorrin 2 + NAD+ <=> Sirohydrochlorin + NADH + H+ (R03947, EC 1.3.1.76). Catalysed by uroporphyrin-III C-methyltransferase / precorrin-2 dehydrogenase / sirohydrochlorin ferrochelatase: cysG.
8. Sirohydrochlorin <=> Siroheme. Siroheme + 2 H+ <=> Fe2+ + Sirohydrochlorin (R02864, EC 4.99.1.4). Catalysed by uroporphyrin-III C-methyltransferase / precorrin-2 dehydrogenase / sirohydrochlorin ferrochelatase: cysG.

## Glyoxylate cycle (module M00012, complete in this genome)
1. Acetyl-CoA + Oxaloacetate <=> Citrate. Citrate + CoA <=> Acetyl-CoA + H2O + Oxaloacetate (R00351, EC 2.3.3.1, 2.3.3.5). Catalysed by citrate synthase: citA (BN42_20675), gltA (BN42_20681), gltA (BN42_20984).
2. Citrate <=> cis-Aconitate. Citrate <=> cis-Aconitate + H2O (R01325, EC 4.2.1.3). Catalysed by aconitate hydratase: acnA (BN42_21399).
3. cis-Aconitate <=> Isocitrate. Isocitrate <=> cis-Aconitate + H2O (R01900, EC 4.2.1.3). Catalysed by aconitate hydratase: acnA.
4. Isocitrate <=> Glyoxylate. Isocitrate <=> Succinate + Glyoxylate (R00479, EC 4.1.3.1). Catalysed by isocitrate/methylisocitrate lyase: icl (BN42_20191), aceA (BN42_30208).
5. Acetyl-CoA + Glyoxylate <=> (S)-Malate. (S)-Malate + CoA <=> Acetyl-CoA + H2O + Glyoxylate (R00472, EC 2.3.3.9). Catalysed by malate synthase: glcB (BN42_30099).
6. (S)-Malate <=> Oxaloacetate. (S)-Malate + NAD+ <=> Oxaloacetate + NADH + H+ (R00342, EC 1.1.1.37). Catalysed by malate dehydrogenase: mdh (BN42_21113).

## Threonine biosynthesis, aspartate => homoserine => threonine (module M00018, complete in this genome)
1. L-Aspartate <=> 4-Phospho-L-aspartate. ATP + L-Aspartate <=> ADP + 4-Phospho-L-aspartate (R00480, EC 2.7.2.4). Catalysed by aspartate kinase: ask (BN42_90226).
2. 4-Phospho-L-aspartate <=> L-Aspartate 4-semialdehyde. L-Aspartate 4-semialdehyde + Orthophosphate + NADP+ <=> 4-Phospho-L-aspartate + NADPH + H+ (R02291, EC 1.2.1.11). Catalysed by aspartate-semialdehyde dehydrogenase: asd (BN42_90225).
3. L-Aspartate 4-semialdehyde <=> L-Homoserine. L-Homoserine + NAD+ <=> L-Aspartate 4-semialdehyde + NADH + H+ (R01773, EC 1.1.1.3). Catalysed by homoserine dehydrogenase: thrA (BN42_21190). Alternatively: L-Homoserine + NADP+ <=> L-Aspartate 4-semialdehyde + NADPH + H+ (R01775, EC 1.1.1.3). Catalysed by homoserine dehydrogenase: thrA.
4. L-Homoserine <=> O-Phospho-L-homoserine. ATP + L-Homoserine <=> ADP + O-Phospho-L-homoserine (R01771, EC 2.7.1.39). Catalysed by homoserine kinase: thrB (BN42_21193).
5. O-Phospho-L-homoserine <=> L-Threonine. O-Phospho-L-homoserine + H2O <=> L-Threonine + Orthophosphate (R01466, EC 4.2.3.1). Catalysed by threonine synthase: thrC (BN42_21191).

## Ornithine-ammonia cycle (module M00978, complete in this genome)
1. Ammonia <=> L-Glutamine. ATP + L-Glutamate + Ammonia <=> ADP + Orthophosphate + L-Glutamine (R00253, EC 6.3.1.2). Catalysed by glutamine synthetase: glnA (BN42_30145), glnA (BN42_40140), glnA (BN42_40142), glnA (BN42_40853).
2. L-Glutamine <=> Carbamoyl phosphate. 2 ATP + L-Glutamine + HCO3- + H2O <=> 2 ADP + Orthophosphate + L-Glutamate + Carbamoyl phosphate (R00575, EC 6.3.5.5). Catalysed by carbamoyl-phosphate synthase large subunit: carB (BN42_21298); carbamoyl-phosphate synthase small subunit: carA (BN42_21297).
3. Carbamoyl phosphate <=> L-Citrulline. Carbamoyl phosphate + L-Ornithine <=> Orthophosphate + L-Citrulline (R01398, EC 2.1.3.3). Catalysed by ornithine carbamoyltransferase: argF (BN42_21584).
4. L-Citrulline <=> N-(L-Arginino)succinate. ATP + L-Citrulline + L-Aspartate <=> AMP + Diphosphate + N-(L-Arginino)succinate (R01954, EC 6.3.4.5). Catalysed by argininosuccinate synthase: argG (BN42_21586).
5. N-(L-Arginino)succinate <=> L-Arginine. N-(L-Arginino)succinate <=> Fumarate + L-Arginine (R01086, EC 4.3.2.1). Catalysed by argininosuccinate lyase: argH (BN42_21587).
6. L-Arginine <=> CO2 + Ammonia. L-Arginine + 2 H2O <=> L-Ornithine + CO2 + 2 Ammonia (R13308, EC 3.5.3.27). Catalysed by arginine dihydrolase: BN42_40248.

## Pantothenate biosynthesis, valine/L-aspartate => pantothenate (module M00119, complete in this genome)
1. L-Valine <=> 3-Methyl-2-oxobutanoic acid. Reaction R01214 (ilvE), as in step 5 of module M00019.
2. 3-Methyl-2-oxobutanoic acid <=> 2-Dehydropantoate. 5,10-Methylenetetrahydrofolate + 3-Methyl-2-oxobutanoic acid + H2O <=> Tetrahydrofolate + 2-Dehydropantoate (R01226, EC 2.1.2.11). Catalysed by 3-methyl-2-oxobutanoate hydroxymethyltransferase: panB (BN42_40146).
3. 2-Dehydropantoate <=> (R)-Pantoate. (R)-Pantoate + NADP+ <=> 2-Dehydropantoate + NADPH + H+ (R02472, EC 1.1.1.169). Catalysed by 2-dehydropantoate 2-reductase: BN42_40554.
4. New starting compound: L-Aspartate <=> beta-Alanine. L-Aspartate <=> beta-Alanine + CO2 (R00489, EC 4.1.1.11, 4.1.1.15). Catalysed by aspartate 1-decarboxylase: panD (BN42_90100); glutamate decarboxylase: gadB (BN42_50108).
5. (R)-Pantoate + beta-Alanine <=> Pantothenate. ATP + (R)-Pantoate + beta-Alanine <=> AMP + Diphosphate + Pantothenate (R02473, EC 6.3.2.1). Catalysed by pantoate--beta-alanine ligase: panC (BN42_90101).

## Leucine biosynthesis, 2-oxoisovalerate => 2-oxoisocaproate (module M00432, complete in this genome)
1. 3-Methyl-2-oxobutanoic acid + Acetyl-CoA <=> alpha-Isopropylmalate. alpha-Isopropylmalate + CoA <=> Acetyl-CoA + 3-Methyl-2-oxobutanoic acid + H2O (R01213, EC 2.3.3.13). Catalysed by 2-isopropylmalate synthase: leuA (BN42_90228).
2. alpha-Isopropylmalate <=> (2R,3S)-3-Isopropylmalate. alpha-Isopropylmalate <=> 2-Isopropylmaleate + H2O (R03968, EC 4.2.1.33). Catalysed by 3-isopropylmalate/(R)-2-methylmalate dehydratase large subunit: leuC (BN42_40993); 3-isopropylmalate/(R)-2-methylmalate dehydratase small subunit: leuD (BN42_40992). Then: (2R,3S)-3-Isopropylmalate <=> 2-Isopropylmaleate + H2O (R04001, EC 4.2.1.33). Catalysed by 3-isopropylmalate/(R)-2-methylmalate dehydratase large subunit: leuC; 3-isopropylmalate/(R)-2-methylmalate dehydratase small subunit: leuD.
3. (2R,3S)-3-Isopropylmalate => 4-Methyl-2-oxopentanoate. (2R,3S)-3-Isopropylmalate + NAD+ <=> (2S)-2-Isopropyl-3-oxosuccinate + NADH + H+ (R04426, EC 1.1.1.85). Catalysed by 3-isopropylmalate dehydrogenase: leuB (BN42_41002). Then: 4-Methyl-2-oxopentanoate + CO2 <=> (2S)-2-Isopropyl-3-oxosuccinate (R01652). Non-enzymatic.

## dTDP-L-Rha biosynthesis, Glc-1P => dTDP-L-Rha (module M00793, complete in this genome)
1. D-Glucose 1-phosphate <=> dTDP-glucose. dTTP + D-Glucose 1-phosphate <=> Diphosphate + dTDP-glucose (R02328, EC 2.7.7.24). Catalysed by glucose-1-phosphate thymidylyltransferase: rmlA (BN42_20063).
2. dTDP-glucose <=> dTDP-4-oxo-6-deoxy-D-glucose. dTDP-glucose <=> dTDP-4-oxo-6-deoxy-D-glucose + H2O (R06513, EC 4.2.1.46). Catalysed by dTDP-glucose 4,6-dehydratase: rmlB (BN42_50143), rfbB (BN42_90307).
3. dTDP-4-oxo-6-deoxy-D-glucose <=> dTDP-4-dehydro-beta-L-rhamnose (R06514, EC 5.1.3.13). Catalysed by dTDP-4-dehydrorhamnose 3,5-epimerase: rmlC (BN42_50144).
4. dTDP-4-dehydro-beta-L-rhamnose <=> dTDP-L-rhamnose. dTDP-L-rhamnose + NADP+ <=> dTDP-4-dehydro-beta-L-rhamnose + NADPH + H+ (R02777, EC 1.1.1.133). Catalysed by dTDP-4-dehydrorhamnose reductase: rmlD (BN42_41317).

## C10-C20 isoprenoid biosynthesis, bacteria (module M00364, complete in this genome)
1. Dimethylallyl diphosphate + Isopentenyl diphosphate <=> Geranyl diphosphate. Dimethylallyl diphosphate + Isopentenyl diphosphate <=> Diphosphate + Geranyl diphosphate (R01658, EC 2.5.1.1). Catalysed by geranylgeranyl diphosphate synthase, type I: BN42_40087, idsB (BN42_50042), idsA (BN42_50056).
2. Geranyl diphosphate + Isopentenyl diphosphate <=> trans,trans-Farnesyl diphosphate. Geranyl diphosphate + Isopentenyl diphosphate <=> Diphosphate + trans,trans-Farnesyl diphosphate (R02003, EC 2.5.1.10). Catalysed by geranylgeranyl diphosphate synthase, type I: BN42_40087, idsB, idsA.
3. trans,trans-Farnesyl diphosphate + Isopentenyl diphosphate <=> Geranylgeranyl diphosphate. trans,trans-Farnesyl diphosphate + Isopentenyl diphosphate <=> Diphosphate + Geranylgeranyl diphosphate (R02061, EC 2.5.1.29). Catalysed by geranylgeranyl diphosphate synthase, type I: BN42_40087, idsB, idsA.

## Ergothioneine biosynthesis, bacteria, histidine => ergothioneine (module M01062, complete in this genome)
1. L-Glutamate + L-Cysteine => gamma-L-Glutamyl-L-cysteine. ATP + L-Glutamate + L-Cysteine <=> ADP + Orthophosphate + gamma-L-Glutamyl-L-cysteine (R00894, EC 6.3.2.2). Catalysed by glutamate---cysteine ligase: BN42_90220.
2. New starting compound: L-Histidine => Hercynine. L-Histidine + 3 S-Adenosyl-L-methionine + H+ <=> Hercynine + 3 S-Adenosyl-L-homocysteine (R01169, EC 2.1.1.44). Catalysed by L-histidine Nalpha-methyltransferase: BN42_90217.
3. gamma-L-Glutamyl-L-cysteine + Hercynine => gamma-L-Glutamyl-S-(hercyn-2-yl)-L-cysteine S-oxide. Hercynine + gamma-L-Glutamyl-L-cysteine + Oxygen <=> gamma-L-Glutamyl-S-(hercyn-2-yl)-L-cysteine S-oxide + H2O (R11013, EC 1.14.99.50). Catalysed by gamma-glutamyl hercynylcysteine S-oxide synthase: BN42_90219.
4. gamma-L-Glutamyl-S-(hercyn-2-yl)-L-cysteine S-oxide => S-(Hercyn-2-yl)-L-cysteine S-oxide. gamma-L-Glutamyl-S-(hercyn-2-yl)-L-cysteine S-oxide + H2O <=> S-(Hercyn-2-yl)-L-cysteine S-oxide + L-Glutamate (R11021, EC 3.5.1.118). Catalysed by gamma-glutamyl hercynylcysteine S-oxide hydrolase: BN42_90218.
5. S-(Hercyn-2-yl)-L-cysteine S-oxide => Ergothioneine. S-(Hercyn-2-yl)-L-cysteine S-oxide + Reduced acceptor <=> Ergothioneine + Pyruvate + Ammonia + Acceptor (R11023, EC 4.4.1.36). Catalysed by hercynylcysteine S-oxide lyase: BN42_90216.

## Cysteine biosynthesis, serine => cysteine (module M00021, complete in this genome)
1. L-Serine <=> O-Acetyl-L-serine. L-Serine + Acetyl-CoA <=> O-Acetyl-L-serine + CoA (R00586, EC 2.3.1.30). Catalysed by serine O-acetyltransferase: cysE (BN42_40264).
2. O-Acetyl-L-serine + Hydrogen sulfide <=> L-Cysteine. O-Acetyl-L-serine + Hydrogen sulfide <=> L-Cysteine + Acetate (R00897, EC 2.5.1.47). Catalysed by cysteine synthase: cysK (BN42_40263), BN42_90198.

## Heme biosynthesis, plants and bacteria, glutamate => heme (module M00121, partly present)
1. L-Glutamate <=> L-Glutamyl-tRNA(Glu). tRNA(Glu) + L-Glutamate + ATP <=> L-Glutamyl-tRNA(Glu) + Diphosphate + AMP (R05578, EC 6.1.1.17). Catalysed by glutamyl-tRNA synthetase: gltS (BN42_40997).
2. L-Glutamyl-tRNA(Glu) <=> (S)-4-Amino-5-oxopentanoate. Reaction R04109 (hemA), as in step 1 of module M00846.
3. (S)-4-Amino-5-oxopentanoate <=> 5-Aminolevulinate. Reaction R02272 (hemL), as in step 2 of module M00846.
4. 5-Aminolevulinate <=> Porphobilinogen. Reaction R00036 (hemB), as in step 3 of module M00846.
5. Porphobilinogen <=> Hydroxymethylbilane. Reaction R00084 (hemC), as in step 4 of module M00846.
6. Hydroxymethylbilane <=> Uroporphyrinogen III. Reaction R03165 (BN42_10306, hemD), as in step 5 of module M00846.
7. Uroporphyrinogen III <=> Coproporphyrinogen III. Uroporphyrinogen III <=> Coproporphyrinogen III + 4 CO2 (R03197, EC 4.1.1.37). Catalysed by uroporphyrinogen decarboxylase: hemE (BN42_40652).
8. Coproporphyrinogen III <=> Protoporphyrinogen IX. Reaction R03220 or R06895. No gene is listed for this step.
9. Protoporphyrinogen IX <=> Protoporphyrin. Protoporphyrinogen IX + 3 Oxygen <=> Protoporphyrin + 3 Hydrogen peroxide (R03222, EC 1.3.3.4). Catalysed by protoporphyrinogen/coproporphyrinogen III oxidase: hemY (BN42_40651).
10. Protoporphyrin <=> Heme. Protoporphyrin + Fe2+ <=> Heme + 2 H+ (R00310, EC 4.98.1.1). Catalysed by protoporphyrin/coproporphyrin ferrochelatase: hemZ (BN42_21410).

## Riboflavin biosynthesis, plants and bacteria, GTP => riboflavin/FMN/FAD (module M00125, partly present)
1. GTP <=> 2,5-Diamino-6-(5-phospho-D-ribosylamino)pyrimidin-4(3H)-one. GTP + 4 H2O <=> Formate + 2,5-Diamino-6-(5-phospho-D-ribosylamino)pyrimidin-4(3H)-one + 2 Orthophosphate (R00425, EC 3.5.4.25). Catalysed by 3,4-dihydroxy 2-butanone 4-phosphate synthase / GTP cyclohydrolase II: ribA (BN42_21330), ribA (BN42_30233).
2. 2,5-Diamino-6-(5-phospho-D-ribosylamino)pyrimidin-4(3H)-one <=> 5-Amino-6-(5'-phosphoribosylamino)uracil. 2,5-Diamino-6-(5-phospho-D-ribosylamino)pyrimidin-4(3H)-one + H2O <=> 5-Amino-6-(5'-phosphoribosylamino)uracil + Ammonia (R03459, EC 3.5.4.26). Catalysed by diaminohydroxyphosphoribosylaminopyrimidine deaminase / 5-amino-6-(5-phosphoribosylamino)uracil reductase: ribG (BN42_21325).
3. 5-Amino-6-(5'-phosphoribosylamino)uracil <=> 5-Amino-6-(5'-phospho-D-ribitylamino)uracil. 5-Amino-6-(5'-phospho-D-ribitylamino)uracil + NADP+ <=> 5-Amino-6-(5'-phosphoribosylamino)uracil + NADPH + H+ (R03458, EC 1.1.1.193). Catalysed by diaminohydroxyphosphoribosylaminopyrimidine deaminase / 5-amino-6-(5-phosphoribosylamino)uracil reductase: ribG.
4. 5-Amino-6-(5'-phospho-D-ribitylamino)uracil <=> 5-Amino-6-(1-D-ribitylamino)uracil. Reaction R07280. No gene is listed for this step.
5. New starting compound: D-Ribulose 5-phosphate <=> L-3,4-Dihydroxybutan-2-one 4-phosphate. D-Ribulose 5-phosphate <=> L-3,4-Dihydroxybutan-2-one 4-phosphate + Formate (R07281, EC 4.1.99.12). Catalysed by 3,4-dihydroxy 2-butanone 4-phosphate synthase / GTP cyclohydrolase II: ribA.
6. 5-Amino-6-(1-D-ribitylamino)uracil + L-3,4-Dihydroxybutan-2-one 4-phosphate <=> 6,7-Dimethyl-8-(D-ribityl)lumazine. 5-Amino-6-(1-D-ribitylamino)uracil + L-3,4-Dihydroxybutan-2-one 4-phosphate <=> 6,7-Dimethyl-8-(D-ribityl)lumazine + 2 H2O + Orthophosphate (R04457, EC 2.5.1.78). Catalysed by 6,7-dimethyl-8-ribityllumazine synthase: ribH (BN42_21331).
7. 6,7-Dimethyl-8-(D-ribityl)lumazine <=> Riboflavin. 2 6,7-Dimethyl-8-(D-ribityl)lumazine <=> Riboflavin + 5-Amino-6-(1-D-ribitylamino)uracil (R00066, EC 2.5.1.9). Catalysed by riboflavin synthase: ribC (BN42_21328).
8. Riboflavin <=> FMN. ATP + Riboflavin <=> ADP + FMN (R00549, EC 2.7.1.26). Catalysed by riboflavin kinase / FMN adenylyltransferase: ribF (BN42_40766).
9. FMN <=> FAD. ATP + FMN <=> Diphosphate + FAD (R00161, EC 2.7.7.2). Catalysed by riboflavin kinase / FMN adenylyltransferase: ribF.

## Menaquinone biosynthesis, chorismate (+ polyprenyl-PP) => menaquinol (module M00116, partly present)
1. Chorismate <=> Isochorismate (R01717, EC 5.4.4.2). Catalysed by isochorismate synthase: BN42_41260.
2. Isochorismate <=> 2-Succinyl-5-enolpyruvyl-6-hydroxy-3-cyclohexene-1-carboxylate. Isochorismate + 2-Oxoglutarate <=> 2-Succinyl-5-enolpyruvyl-6-hydroxy-3-cyclohexene-1-carboxylate + CO2 (R08165, EC 2.2.1.9). Catalysed by 2-succinyl-5-enolpyruvyl-6-hydroxy-3-cyclohexene-1-carboxylate synthase: menD (BN42_20294).
3. 2-Succinyl-5-enolpyruvyl-6-hydroxy-3-cyclohexene-1-carboxylate <=> (1R,6R)-6-Hydroxy-2-succinylcyclohexa-2,4-diene-1-carboxylate. Reaction R08166. No gene is listed for this step.
4. (1R,6R)-6-Hydroxy-2-succinylcyclohexa-2,4-diene-1-carboxylate <=> 2-Succinylbenzoate. 2-Succinylbenzoate + H2O <=> (1R,6R)-6-Hydroxy-2-succinylcyclohexa-2,4-diene-1-carboxylate (R04031, EC 4.2.1.113). Catalysed by o-succinylbenzoate synthase: menC (BN42_20292).
5. 2-Succinylbenzoate <=> 2-Succinylbenzoyl-CoA. ATP + 2-Succinylbenzoate + CoA <=> AMP + Diphosphate + 2-Succinylbenzoyl-CoA (R04030, EC 6.2.1.26). Catalysed by o-succinylbenzoate---CoA ligase: menE (BN42_20281).
6. 2-Succinylbenzoyl-CoA <=> 1,4-Dihydroxy-2-naphthoyl-CoA. 2-Succinylbenzoyl-CoA <=> 1,4-Dihydroxy-2-naphthoyl-CoA + H2O (R07263, EC 4.1.3.36). Catalysed by naphthoate synthase: menB (BN42_20287).
7. 1,4-Dihydroxy-2-naphthoyl-CoA <=> 1,4-Dihydroxy-2-naphthoate. 1,4-Dihydroxy-2-naphthoyl-CoA + H2O <=> 1,4-Dihydroxy-2-naphthoate + CoA (R07262, EC 3.1.2.28). Catalysed by 1,4-dihydroxy-2-naphthoyl-CoA hydrolase: BN42_30110.
8. 1,4-Dihydroxy-2-naphthoate + all-trans-Polyprenyl diphosphate <=> Demethylmenaquinol. all-trans-Polyprenyl diphosphate + 1,4-Dihydroxy-2-naphthoate <=> Demethylmenaquinol + Diphosphate + CO2 (R10757, EC 2.5.1.74). Catalysed by 1,4-dihydroxy-2-naphthoate polyprenyltransferase: menA (BN42_20272).
9. Demethylmenaquinol <=> Menaquinol. Demethylmenaquinol + S-Adenosyl-L-methionine <=> Menaquinol + S-Adenosyl-L-homocysteine (R09736, EC 2.1.1.163). Catalysed by demethylmenaquinone methyltransferase / 2-methoxy-6-polyprenyl-1,4-benzoquinol methylase: ubiE (BN42_20297).

## Lysine biosynthesis, DAP aminotransferase pathway, aspartate => lysine (module M00527, partly present)
1. L-Aspartate <=> 4-Phospho-L-aspartate. Reaction R00480 (ask), as in step 1 of module M00018.
2. 4-Phospho-L-aspartate <=> L-Aspartate 4-semialdehyde. Reaction R02291 (asd), as in step 2 of module M00018.
3. L-Aspartate 4-semialdehyde <=> (2S,4S)-4-Hydroxy-2,3,4,5-tetrahydrodipicolinate. L-Aspartate 4-semialdehyde + Pyruvate <=> (2S,4S)-4-Hydroxy-2,3,4,5-tetrahydrodipicolinate + H2O (R10147, EC 4.3.3.7). Catalysed by 4-hydroxy-tetrahydrodipicolinate synthase: dapA (BN42_40732).
4. (2S,4S)-4-Hydroxy-2,3,4,5-tetrahydrodipicolinate <=> 2,3,4,5-Tetrahydrodipicolinate. 2,3,4,5-Tetrahydrodipicolinate + NAD+ + H2O <=> (2S,4S)-4-Hydroxy-2,3,4,5-tetrahydrodipicolinate + NADH + H+ (R04198, EC 1.17.1.8). Catalysed by 4-hydroxy-tetrahydrodipicolinate reductase: dapB (BN42_40754). Alternatively: 2,3,4,5-Tetrahydrodipicolinate + NADP+ + H2O <=> (2S,4S)-4-Hydroxy-2,3,4,5-tetrahydrodipicolinate + NADPH + H+ (R04199, EC 1.17.1.8). Catalysed by 4-hydroxy-tetrahydrodipicolinate reductase: dapB.
5. 2,3,4,5-Tetrahydrodipicolinate <=> LL-2,6-Diaminoheptanedioate. Reaction R07613. No gene is listed for this step.
6. LL-2,6-Diaminoheptanedioate <=> meso-2,6-Diaminoheptanedioate (R02735, EC 5.1.1.7). Catalysed by diaminopimelate epimerase: dapF (BN42_40702).
7. meso-2,6-Diaminoheptanedioate <=> L-Lysine. meso-2,6-Diaminoheptanedioate <=> L-Lysine + CO2 (R00451, EC 4.1.1.20). Catalysed by diaminopimelate decarboxylase: lysA (BN42_21189).

## Shikimate pathway, phosphoenolpyruvate + erythrose-4P => chorismate (module M00022, partly present)
1. Phosphoenolpyruvate + D-Erythrose 4-phosphate <=> 2-Dehydro-3-deoxy-D-arabino-heptonate 7-phosphate. Phosphoenolpyruvate + D-Erythrose 4-phosphate + H2O <=> 2-Dehydro-3-deoxy-D-arabino-heptonate 7-phosphate + Orthophosphate (R01826, EC 2.5.1.54). Catalysed by 3-deoxy-7-phosphoheptulonate synthase: aroH (BN42_40091).
2. 2-Dehydro-3-deoxy-D-arabino-heptonate 7-phosphate <=> 3-Dehydroquinate. 2-Dehydro-3-deoxy-D-arabino-heptonate 7-phosphate <=> 3-Dehydroquinate + Orthophosphate (R03083, EC 4.2.3.4). Catalysed by 3-dehydroquinate synthase: aroB (BN42_40500).
3. 3-Dehydroquinate <=> 3-Dehydroshikimate. 3-Dehydroquinate <=> 3-Dehydroshikimate + H2O (R03084, EC 4.2.1.10). Catalysed by 3-dehydroquinate dehydratase II: aroD (BN42_40499).
4. 3-Dehydroshikimate <=> Shikimate. Reaction R02413. No gene is listed for this step.
5. Shikimate <=> Shikimate 3-phosphate. ATP + Shikimate <=> ADP + Shikimate 3-phosphate (R02412, EC 2.7.1.71). Catalysed by shikimate kinase: aroK (BN42_40501).
6. Shikimate 3-phosphate <=> 5-O-(1-Carboxyvinyl)-3-phosphoshikimate. Phosphoenolpyruvate + Shikimate 3-phosphate <=> Orthophosphate + 5-O-(1-Carboxyvinyl)-3-phosphoshikimate (R03460, EC 2.5.1.19). Catalysed by 3-phosphoshikimate 1-carboxyvinyltransferase: aroA (BN42_41278).
7. 5-O-(1-Carboxyvinyl)-3-phosphoshikimate <=> Chorismate. 5-O-(1-Carboxyvinyl)-3-phosphoshikimate <=> Chorismate + Orthophosphate (R01714, EC 4.2.3.5). Catalysed by chorismate synthase: aroF (BN42_40502).

## Tryptophan biosynthesis, chorismate => tryptophan (module M00023, partly present)
1. Chorismate <=> Anthranilate. Chorismate + Ammonia <=> Anthranilate + Pyruvate + H2O (R00985, EC 4.1.3.27). Catalysed by anthranilate synthase component I: trpE (BN42_21531). Alternatively: Chorismate + L-Glutamine <=> Anthranilate + Pyruvate + L-Glutamate (R00986, EC 4.1.3.27). Catalysed by anthranilate synthase component I: trpE.
2. Anthranilate <=> N-(5-Phospho-D-ribosyl)anthranilate. N-(5-Phospho-D-ribosyl)anthranilate + Diphosphate <=> Anthranilate + 5-Phospho-alpha-D-ribose 1-diphosphate (R01073, EC 2.4.2.18). Catalysed by anthranilate phosphoribosyltransferase: trpD (BN42_40107).
3. N-(5-Phospho-D-ribosyl)anthranilate <=> 1-(2-Carboxyphenylamino)-1-deoxy-D-ribulose 5-phosphate (R03509, EC 5.3.1.24). Catalysed by phosphoribosyl isomerase A: hisA.
4. 1-(2-Carboxyphenylamino)-1-deoxy-D-ribulose 5-phosphate <=> Indoleglycerol phosphate. 1-(2-Carboxyphenylamino)-1-deoxy-D-ribulose 5-phosphate <=> Indoleglycerol phosphate + CO2 + H2O (R03508, EC 4.1.1.48). Catalysed by indole-3-glycerol phosphate synthase: trpC (BN42_21533).
